Gut microbiome atlas model msp_0265: Transport
Organism: Faecalibacterium prausnitzii 7 (metagenomic species pangenome msp_0265)
156 reactions.
The model file names no subsystems; reactions are grouped by the subsystem or pathway that their identifiers have in BiGG, VMH, KEGG or MetaCyc, so a group may be only a fragment of its pathway.

reaction | equation | compartment | EC | gene rule | PMID
t_Cl | Cl- [boundary] <=> Cl- [cytosol] | several | - | - | -
t_Sulfate | Sulfate [boundary] <=> Sulfate [cytosol] | several | - | - | -
t_Cu2+ | Cu2+ [boundary] <=> Cu2+ [cytosol] | several | - | - | -
t_Mg | Mg [boundary] <=> Mg [cytosol] | several | - | - | -
t_Ca2+ | Ca2+ [boundary] <=> Ca2+ [cytosol] | several | - | - | -
t_NH3 | NH3 [boundary] <=> NH3 [cytosol] | several | - | - | -
t_H2O | H2O [boundary] <=> H2O [cytosol] | several | - | - | -
t_Biomass | Biomass [boundary] <=> Biomass [cytosol] | several | - | - | -
t_Butyrate | Butyrate [boundary] <=> Butyrate [cytosol] | several | - | - | -
t_D-Lactate | D-Lactate [boundary] <=> D-Lactate [cytosol] | several | - | - | -
t_Ethanol | Ethanol [boundary] <=> Ethanol [cytosol] | several | - | - | -
t_Formate | Formate [boundary] <=> Formate [cytosol] | several | - | - | -
t_H2 | H2 [boundary] <=> H2 [cytosol] | several | - | - | -
t_L-Lactate | L-Lactate [boundary] <=> L-Lactate [cytosol] | several | - | - | -
t_Nitrite | Nitrite [boundary] <=> Nitrite [cytosol] | several | - | - | -
t_Phosphate | Phosphate [boundary] <=> Phosphate [cytosol] | several | - | - | -
t_O2 | O2 [boundary] <=> O2 [cytosol] | several | - | - | -
t_D-Glucose | D-Glucose [boundary] <=> D-Glucose [cytosol] | several | - | - | -
t_CO2 | CO2 [boundary] <=> CO2 [cytosol] | several | - | - | -
t_Acetate | Acetate [boundary] <=> Acetate [cytosol] | several | - | - | -
t_Succinate | Succinate [boundary] <=> Succinate [cytosol] | several | - | - | -
t_H2S | H2S [boundary] <=> H2S [cytosol] | several | - | - | -
t_Fe2 | Fe2+ [boundary] <=> Fe2+ [cytosol] | several | - | - | -
t_fe3 | fe3 [boundary] <=> fe3 [cytosol] | several | - | - | -
t_Acetaldehyde | Acetaldehyde [boundary] <=> Acetaldehyde [cytosol] | several | - | - | -
t_Adenosine | Adenosine [boundary] <=> Adenosine [cytosol] | several | - | - | -
t_AMP | AMP [boundary] <=> AMP [cytosol] | several | - | - | -
t_Amylotriose | Amylotriose [boundary] <=> Amylotriose [cytosol] | several | - | - | -
t_BIOT | BIOT [boundary] <=> BIOT [cytosol] | several | - | - | -
t_Choline | Choline [boundary] <=> Choline [cytosol] | several | - | - | -
t_Cytidine | Cytidine [boundary] <=> Cytidine [cytosol] | several | - | - | -
t_Cytosine | Cytosine [boundary] <=> Cytosine [cytosol] | several | - | - | -
t_DAlanine | D-Alanine [boundary] <=> D-Alanine [cytosol] | several | - | - | -
t_Deoxyadenosine | Deoxyadenosine [boundary] <=> Deoxyadenosine [cytosol] | several | - | - | -
t_Deoxycytidine | Deoxycytidine [boundary] <=> Deoxycytidine [cytosol] | several | - | - | -
t_Deoxyguanosine | Deoxyguanosine [boundary] <=> Deoxyguanosine [cytosol] | several | - | - | -
t_Deoxyinosine | Deoxyinosine [boundary] <=> Deoxyinosine [cytosol] | several | - | - | -
t_Deoxyuridine | Deoxyuridine [boundary] <=> Deoxyuridine [cytosol] | several | - | - | -
t_DRibose | D-Ribose [boundary] <=> D-Ribose [cytosol] | several | - | - | -
t_Glycerol | Glycerol [boundary] <=> Glycerol [cytosol] | several | - | - | -
t_GSH | GSH [boundary] <=> GSH [cytosol] | several | - | - | -
t_Guanine | Guanine [boundary] <=> Guanine [cytosol] | several | - | - | -
t_H2S2O3 | H2S2O3 [boundary] <=> H2S2O3 [cytosol] | several | - | - | -
t_Heme | Heme [boundary] <=> Heme [cytosol] | several | - | - | -
t_Homocysteine | Homocysteine [boundary] <=> Homocysteine [cytosol] | several | - | - | -
t_HYXN | HYXN [boundary] <=> HYXN [cytosol] | several | - | - | -
t_Inosine | Inosine [boundary] <=> Inosine [cytosol] | several | - | - | -
t_LACT | LACT [boundary] <=> LACT [cytosol] | several | - | - | -
t_LAlanine | L-Alanine [boundary] <=> L-Alanine [cytosol] | several | - | - | -
t_LArabinose | L-Arabinose [boundary] <=> L-Arabinose [cytosol] | several | - | - | -
t_LArginine | L-Arginine [boundary] <=> L-Arginine [cytosol] | several | - | - | -
t_LAsparagine | L-Asparagine [boundary] <=> L-Asparagine [cytosol] | several | - | - | -
t_LAspartate | L-Aspartate [boundary] <=> L-Aspartate [cytosol] | several | - | - | -
t_LCysteine | L-Cysteine [boundary] <=> L-Cysteine [cytosol] | several | - | - | -
t_LGlutamate | L-Glutamate [boundary] <=> L-Glutamate [cytosol] | several | - | - | -
t_LGlutamine | L-Glutamine [boundary] <=> L-Glutamine [cytosol] | several | - | - | -
t_LHistidine | L-Histidine [boundary] <=> L-Histidine [cytosol] | several | - | - | -
t_LInositol | L-Inositol [boundary] <=> L-Inositol [cytosol] | several | - | - | -
t_LIsoleucine | L-Isoleucine [boundary] <=> L-Isoleucine [cytosol] | several | - | - | -
t_LLeucine | L-Leucine [boundary] <=> L-Leucine [cytosol] | several | - | - | -
t_LLysine | L-Lysine [boundary] <=> L-Lysine [cytosol] | several | - | - | -
t_LMethionine | L-Methionine [boundary] <=> L-Methionine [cytosol] | several | - | - | -
t_LPhenylalanine | L-Phenylalanine [boundary] <=> L-Phenylalanine [cytosol] | several | - | - | -
t_LThreonine | L-Threonine [boundary] <=> L-Threonine [cytosol] | several | - | - | -
t_LTryptophan | L-Tryptophan [boundary] <=> L-Tryptophan [cytosol] | several | - | - | -
t_LTyrosine | L-Tyrosine [boundary] <=> L-Tyrosine [cytosol] | several | - | - | -
t_LValine | L-Valine [boundary] <=> L-Valine [cytosol] | several | - | - | -
t_Maltose | Maltose [boundary] <=> Maltose [cytosol] | several | - | - | -
t_Niacin | Niacin [boundary] <=> Niacin [cytosol] | several | - | - | -
t_Ornithine | Ornithine [boundary] <=> Ornithine [cytosol] | several | - | - | -
t_PPi | PPi [boundary] <=> PPi [cytosol] | several | - | - | -
t_Pyridoxol | Pyridoxol [boundary] <=> Pyridoxol [cytosol] | several | - | - | -
t_XAN | XAN [boundary] <=> XAN [cytosol] | several | - | - | -
t_1,3Propanediol | 1,3-Propanediol [boundary] <=> 1,3-Propanediol [cytosol] | several | - | - | -
t_5Deoxyadenosine | 5'-Deoxyadenosine [boundary] <=> 5'-Deoxyadenosine [cytosol] | several | - | - | -
t_Acetoacetate | Acetoacetate [boundary] <=> Acetoacetate [cytosol] | several | - | - | -
t_Calomide | Calomide [boundary] <=> Calomide [cytosol] | several | - | - | -
t_Cbl | Cbl [boundary] <=> Cbl [cytosol] | several | - | - | -
t_Citrate | Citrate [boundary] <=> Citrate [cytosol] | several | - | - | -
t_CysGly | Cys-Gly [boundary] <=> Cys-Gly [cytosol] | several | - | - | -
t_Glycine | Glycine [boundary] <=> Glycine [cytosol] | several | - | - | -
t_Glycolaldehyde | Glycolaldehyde [boundary] <=> Glycolaldehyde [cytosol] | several | - | - | -
t_LProline | L-Proline [boundary] <=> L-Proline [cytosol] | several | - | - | -
t_Maltohexaose | Maltohexaose [boundary] <=> Maltohexaose [cytosol] | several | - | - | -
t_Methanol | Methanol [boundary] <=> Methanol [cytosol] | several | - | - | -
t_NAcetylDglucosamine | N-Acetyl-D-glucosamine [boundary] <=> N-Acetyl-D-glucosamine [cytosol] | several | - | - | -
t_PM | PM [boundary] <=> PM [cytosol] | several | - | - | -
t_Putrescine | Putrescine [boundary] <=> Putrescine [cytosol] | several | - | - | -
t_Pyridoxal | Pyridoxal [boundary] <=> Pyridoxal [cytosol] | several | - | - | -
t_Riboflavin | Riboflavin [boundary] <=> Riboflavin [cytosol] | several | - | - | -
t_Salicin | Salicin [boundary] <=> Salicin [cytosol] | several | - | - | -
t_Sorbitol | Sorbitol [boundary] <=> Sorbitol [cytosol] | several | - | - | -
t_Spermidine | Spermidine [boundary] <=> Spermidine [cytosol] | several | - | - | -
t_Sucrose | Sucrose [boundary] <=> Sucrose [cytosol] | several | - | - | -
t_Thiamin | Thiamin [boundary] <=> Thiamin [cytosol] | several | - | - | -
t_Thymidine | Thymidine [boundary] <=> Thymidine [cytosol] | several | - | - | -
t_Thyminose | Thyminose [boundary] <=> Thyminose [cytosol] | several | - | - | -
t_TRHL | TRHL [boundary] <=> TRHL [cytosol] | several | - | - | -
t_Uracil | Uracil [boundary] <=> Uracil [cytosol] | several | - | - | -
t_Uridine | Uridine [boundary] <=> Uridine [cytosol] | several | - | - | -
t_Ursin | Ursin [boundary] <=> Ursin [cytosol] | several | - | - | -
t_Mn2+ | Mn2+ [boundary] <=> Mn2+ [cytosol] | several | - | - | -
t_Formaldehyde | Formaldehyde [boundary] <=> Formaldehyde [cytosol] | several | - | - | -
t_Fumarate | Fumarate [boundary] <=> Fumarate [cytosol] | several | - | - | -
t_Oxidized glutathione | Oxidized glutathione [boundary] <=> Oxidized glutathione [cytosol] | several | - | - | -
t_Adenine | Adenine [boundary] <=> Adenine [cytosol] | several | - | - | -
t_Nicotinamide | Nicotinamide [boundary] <=> Nicotinamide [cytosol] | several | - | - | -
t_4-Hydroxybenzoate | 4-Hydroxybenzoate [boundary] <=> 4-Hydroxybenzoate [cytosol] | several | - | - | -
t_Co2+ | Co2+ [boundary] <=> Co2+ [cytosol] | several | - | - | -
t_D-Glutamate | D-Glutamate [boundary] <=> D-Glutamate [cytosol] | several | - | - | -
t_Chorismate | Chorismate [boundary] <=> Chorismate [cytosol] | several | - | - | -
t_Folate | Folate [boundary] <=> Folate [cytosol] | several | - | - | -
t_N-Acetyl-D-mannosamine | N-Acetyl-D-mannosamine [boundary] <=> N-Acetyl-D-mannosamine [cytosol] | several | - | - | -
t_Siroheme | Siroheme [boundary] <=> Siroheme [cytosol] | several | - | - | -
t_Menaquinone 7 | Menaquinone 7 [boundary] <=> Menaquinone 7 [cytosol] | several | - | - | -
NADH dehydrogenase (menaquinone-7 & 4 protons) | NADH [cytosol] + 5 H+ [cytosol] + Menaquinone 7 [cytosol] => NAD [cytosol] + mql7 [cytosol] + 4 H+ [extracellularC] | several | 1.6.5.3 | - | -
NADH dehydrogenase (Menaquinone 7 & 2 protons) | NADH [cytosol] + 3 H+ [cytosol] + Menaquinone 7 [cytosol] => NAD [cytosol] + mql7 [cytosol] + 2 H+ [extracellularC] | several | - | - | -
t_2-Demethylmenaquinone 8 | 2-Demethylmenaquinone 8 [boundary] <=> 2-Demethylmenaquinone 8 [cytosol] | several | - | - | -
NADH dehydrogenase (demethylmenaquinone-8 & 3 protons) (periplasm) | NADH [cytosol] + 2-Demethylmenaquinone 8 [cytosol] + H+ [extracellularC] => NAD [cytosol] + 2-Demethylmenaquinol 8 [cytosol] | several | 1.6.5.3 | - | -
NADH dehydrogenase (demethylmenaquinone-8 & 2.8 protons) | NADH [cytosol] + 3.8 H+ [cytosol] + 2-Demethylmenaquinone 8 [cytosol] => NAD [cytosol] + 2-Demethylmenaquinol 8 [cytosol] + 2.8 H+ [extracellularC] | several | 1.6.5.3 | - | -
t_Menaquinone 8 | Menaquinone 8 [boundary] <=> Menaquinone 8 [cytosol] | several | - | - | -
NADH dehydrogenase (menaquinone-8 & 3 protons) (periplasm) | NADH [cytosol] + 4 H+ [cytosol] + Menaquinone 8 [cytosol] => NAD [cytosol] + Menaquinol 8 [cytosol] + 3 H+ [extracellularC] | several | 1.6.5.3 | - | -
NADH dehydrogenase (menaquinone-8 & 2 protons) | NADH [cytosol] + 3 H+ [cytosol] + Menaquinone 8 [cytosol] => NAD [cytosol] + Menaquinol 8 [cytosol] + 2 H+ [extracellularC] | several | 1.6.5.3 | - | -
t_Ubiquinone-8 | Ubiquinone-8 [boundary] <=> Ubiquinone-8 [cytosol] | several | - | - | -
t_2-Oxobutyrate | 2-Oxobutyrate [boundary] <=> 2-Oxobutyrate [cytosol] | several | - | - | -
t_3MOP | 3MOP [boundary] <=> 3MOP [cytosol] | several | - | - | -
t_Neu5Ac | Neu5Ac [boundary] <=> Neu5Ac [cytosol] | several | - | - | -
t_Glycerol-3-phosphate | Glycerol-3-phosphate [boundary] <=> Glycerol-3-phosphate [cytosol] | several | - | - | -
t_H+ | H+ [boundary] <=> H+ [cytosol] | several | - | - | -
t_indol | indol [boundary] <=> indol [cytosol] | several | - | - | -
t_Nicotinamide ribonucleotide | Nicotinamide ribonucleotide [boundary] <=> Nicotinamide ribonucleotide [cytosol] | several | - | - | -
t_PAN | PAN [boundary] <=> PAN [cytosol] | several | - | - | -
t_Pyridoxal phosphate | Pyridoxal phosphate [boundary] <=> Pyridoxal phosphate [cytosol] | several | - | - | -
t_Zn2+ | Zn2+ [boundary] <=> Zn2+ [cytosol] | several | - | - | -
t_1,2-Diacyl-sn-glycerol dioctadecanoyl | 1,2-Diacyl-sn-glycerol dioctadecanoyl [boundary] <=> 1,2-Diacyl-sn-glycerol dioctadecanoyl [cytosol] | several | - | - | -
t_meso-2,6-Diaminopimelate | meso-2,6-Diaminopimelate [boundary] <=> meso-2,6-Diaminopimelate [cytosol] | several | - | - | -
t_L-Serine | L-Serine [boundary] <=> L-Serine [cytosol] | several | - | - | -
t_D-Fructose | D-Fructose [boundary] <=> D-Fructose [cytosol] | several | - | - | -
t_D-Mannose | D-Mannose [boundary] <=> D-Mannose [cytosol] | several | - | - | -
t_beta D-Galactose | beta D-Galactose [boundary] <=> beta D-Galactose [cytosol] | several | - | - | -
t_Arabinan | Arabinan [boundary] <=> Arabinan [cytosol] | several | - | - | -
t_Starch | Starch [boundary] <=> Starch [cytosol] | several | - | - | -
t_octanoate | octanoate [boundary] <=> octanoate [cytosol] | several | - | - | -
t_Melibiose | Melibiose [boundary] <=> Melibiose [cytosol] | several | - | - | -
t_Linolenate | Linolenate [boundary] <=> Linolenate [cytosol] | several | - | - | -
t_Amylose | Amylose [boundary] <=> Amylose [cytosol] | several | - | - | -
t_Linoleate | Linoleate [boundary] <=> Linoleate [cytosol] | several | - | - | -
t_Raffinose_Melitose | Melitose [boundary] <=> Melitose [cytosol] | several | - | - | -
t_Isovaleric_acid | Isovaleric acid [boundary] <=> Isovaleric acid [cytosol] | several | - | - | -
t_H2O2 | H2O2 [boundary] <=> H2O2 [cytosol] | several | - | - | -
NADH dehydrogenase (ubiquinone-8 & 3 protons) (periplasm) | NADH [cytosol] + 4 H+ [cytosol] + Ubiquinone-8 [cytosol] => NAD [cytosol] + Ubiquinol-8 [cytosol] + 3 H+ [extracellularC] | several | 1.6.5.3 | - | -
NADH:ubiquinone oxidoreductase | QH2 [cytosol] => Q [cytosol] + 2 H+ [extracellularC] | several | 1.6.5.3, 1.6.99.3 | - | -
NADH dehydrogenase (ubiquinone-8 & 4 protons) | NADH [cytosol] + 5 H+ [cytosol] + Ubiquinone-8 [cytosol] => NAD [cytosol] + Ubiquinol-8 [cytosol] + 4 H+ [extracellularC] | several | 1.6.5.3 | - | -
NADH dehydrogenase (methylmenaquinone-7 & 4 protons) | NADH [cytosol] + 5 H+ [cytosol] + methylmenaquinone 7 [cytosol] => NAD [cytosol] + methymenaquinol 7 [cytosol] + 4 H+ [extracellularC] | several | 1.6.5.3 | - | -
NADH dehydrogenase (ubiquinone-8 & 3.5 protons) | NADH [cytosol] + 4.5 H+ [cytosol] + Ubiquinone-8 [cytosol] => NAD [cytosol] + Ubiquinol-8 [cytosol] + 3.5 H+ [extracellularC] | several | 1.6.5.3 | - | -
t_Sulfite | Sulfite [boundary] <=> Sulfite [cytosol] | several | - | - | -